Path2Models BMID000000141260: Methane metabolism
Organism: Methylocella silvestris (strain BL2 / DSM 15510 / NCIMB 13906)
38 reactions and 108 genes.
The model assigns no subsystems; reactions are grouped by the KEGG pathway of their KEGG reaction, so a group may be only a fragment of its pathway. Arrows are two-way because the pipeline did not curate directions.

1. D-fructose-1,6-bisphosphate D-glyceraldehyde-3-phosphate-lyase (glycerone-phosphate-forming), EC 4.1.2.13
   D-fructofuranose 1,6-bisphosphate(4-) <=> D-glyceraldehyde 3-phosphate + glycerone phosphate  (intracellular)
   Genes: Msil_1194 or MetaCyc_GCND_1218_MONOMER

2. D-Fructose-1,6-bisphosphate 1-phosphohydrolase, EC 3.1.3.11
   H2O + D-fructofuranose 1,6-bisphosphate(4-) <=> beta-D-fructofuranose 6-phosphate(2-) + phosphate  (intracellular)
   Genes: Msil_1191 or MetaCyc_GCND_1215_MONOMER

3. ATP:D-fructose-6-phosphate 1-phosphotransferase, EC 2.7.1.11
   H(+) + D-fructofuranose 1,6-bisphosphate(4-) + ADP <=> ATP + beta-D-fructofuranose 6-phosphate(2-)  (intracellular)
   Genes: Msil_1191

4. 3-Phosphoserine:2-oxoglutarate aminotransferase, EC 2.6.1.52
   2-oxoglutarate + O-phospho-L-serine <=> 3-phospho-hydroxypyruvate + L-glutamate  (intracellular)
   Genes: Msil_1759 or MetaCyc_GCND_1406_MONOMER or MetaCyc_GCND_1788_MONOMER

5. 3-Phospho-D-glycerate:NAD+ 2-oxidoreductase, EC 1.1.1.95
   H(+) + NADH(2-) + 3-phospho-hydroxypyruvate <=> 3-phospho-D-glycerate + NAD(+)  (intracellular)
   Genes: Msil_1760 or MetaCyc_GCND_1401_MONOMER or MetaCyc_GCND_1789_MONOMER

6. 2-Phospho-D-glycerate 2,3-phosphomutase, EC 5.4.2.1, 5.4.2.4
   3-phospho-D-glycerate <=> 2-phospho-D-glycerate  (intracellular)
   Genes: Msil_2437 or Msil_3809 or MetaCyc_GCND_2481_MONOMER or MetaCyc_GCND_3864_MONOMER

7. 2-phospho-D-glycerate hydro-lyase (phosphoenolpyruvate-forming), EC 4.2.1.11
   H2O + phosphoenolpyruvate <=> 2-phospho-D-glycerate  (intracellular)
   Genes: Msil_0515 or MetaCyc_GCND_524_MONOMER

8. ATP:(R)-glycerate 2-phosphotransferase, EC 2.7.1.165, 2.7.1.31
   H(+) + 2-phospho-D-glycerate + ADP <=> D-glycerate + ATP  (intracellular)
   Genes: MetaCyc_GCND_1744_MONOMER

9. D-Glycerate:NAD+ 2-oxidoreductase, EC 1.1.1.26, 1.1.1.29, 1.1.1.79, 1.1.1.81
   H(+) + NADH(2-) + 3-hydroxypyruvate <=> D-glycerate + NAD(+)  (intracellular)
   Genes: Msil_1713 or Msil_1715 or Msil_2485

10. (S)-malate:NAD+ oxidoreductase, EC 1.1.1.299, 1.1.1.37, 1.1.1.38
   H(+) + NADH(2-) + oxaloacetate <=> NAD(+) + (S)-malate  (intracellular)
   Genes: Msil_2501 or MetaCyc_GCND_1353_MONOMER

11. (S)-Malate:CoA ligase (ADP-forming), EC 6.2.1.9
   CoA + ATP + (S)-malate <=> (S)-malyl-CoA + ADP + phosphate  (intracellular)
   Genes: Msil_1716 or Msil_1717 or MetaCyc_GCND_1745_MONOMER

12. (3S)-3-carboxy-3-hydroxypropanoyl-CoA glyoxylate-lyase (acetyl-CoA-forming), EC 4.1.3.24
   acetyl-CoA(4-) + glyoxylate <=> (S)-malyl-CoA  (intracellular)
   Genes: Msil_1719 or MetaCyc_GCND_1748_MONOMER

13. Formate:NAD+ oxidoreductase, EC 1.2.1.2
   formate + NAD(+) <=> NADH(2-) + CO(2)  (intracellular)
   Genes: Msil_2451 or Msil_3325 or Msil_3327 or Msil_3654 or Msil_3656 or Msil_3658 or MetaCyc_GCND_2495_MONOMER or MetaCyc_GCND_3377_MONOMER or MetaCyc_GCND_3378_MONOMER or MetaCyc_GCND_3379_MONOMER or MetaCyc_GCND_3711_MONOMER or MetaCyc_GCND_3713_MONOMER or MetaCyc_GCND_2461_MONOMER or MetaCyc_GCND_3002_MONOMER

14. phosphate:oxaloacetate carboxy-lyase (adding phosphate;phosphoenolpyruvate-forming), EC 4.1.1.31
   H(+) + oxaloacetate + phosphate <=> CO(2) + H2O + phosphoenolpyruvate  (intracellular)
   Genes: Msil_1718 or Msil_1819 or Msil_1375

15. Formylmethanofuran:(acceptor) oxidoreductase, EC 1.2.99.5
   4 H(+) + methanofuranate(4-) + CO(2) + AH2 <=> N-formylmethanofuran(5-) + H2O + an oxidized electron acceptor  (intracellular)
   Genes: Msil_2400 or Msil_2401 or Msil_2403 or MetaCyc_GCND_2445_MONOMER or MetaCyc_GCND_2447_MONOMER

16. Formylmethanofuran:5,6,7,8-tetrahydromethanopterin 5-formyltransferase, EC 2.3.1.101
   H(+) + N-formylmethanofuran(5-) + 5,6,7,8-tetrahydromethanopterin(3-) <=> methanofuranate(4-) + N(5)-formyl-5,6,7,8-tetrahydromethanopterin(3-)  (intracellular)
   Genes: Msil_2402 or MetaCyc_GCND_2446_MONOMER

17. R08060, EC 1.2.99.5
   N-formylmethanofuran(5-) + H2O <=> methanofuranate(4-) + formate  (intracellular)
   Genes: Msil_2400 or Msil_2401 or Msil_2403

18. formate:NADP+ oxidoreductase, EC 1.2.1.2, 1.2.1.43
   formate + NADP(+) <=> CO(2) + NADPH  (intracellular)
   Genes: Msil_2451 or Msil_3325 or Msil_3327 or Msil_3654 or Msil_3656 or Msil_3658 or MetaCyc_GCND_2495_MONOMER or MetaCyc_GCND_3377_MONOMER or MetaCyc_GCND_3378_MONOMER or MetaCyc_GCND_3379_MONOMER or MetaCyc_GCND_3711_MONOMER

19. pyruvate:ferredoxin 2-oxidoreductase (CoA-acetylating), EC 1.2.7.-, 1.2.7.1
   H(+) + CO(2) + reduced ferredoxin + acetyl-CoA(4-) <=> CoA + oxidized ferredoxin + pyruvate  (intracellular)
   Genes: Msil_0519 or Msil_0520 or Msil_0521 or Msil_0522 or Msil_1639 or Msil_2506 or Msil_3729 or Msil_3730 or Msil_3731 or Msil_2987

20. ATP:pyruvate,water phosphotransferase, EC 2.7.9.2
   H2O + pyruvate + ATP <=> 2 H(+) + AMP + phosphoenolpyruvate + phosphate  (intracellular)
   Genes: Msil_3702

21. 5,10-Methenyltetrahydromethanopterin 10-hydrolase (decyclizing), EC 3.5.4.27
   H2O + 5,10-(methanylylidene)tetrahydromethanopterin(2-) <=> H(+) + N(5)-formyl-5,6,7,8-tetrahydromethanopterin(3-)  (intracellular)
   Genes: Msil_2387 or MetaCyc_GCND_2431_MONOMER

22. Methane,NADH:oxygen oxidoreductase (hydroxylating), EC 1.14.13.25
   H(+) + NADH(2-) + dioxygen + methane <=> methanol + H2O + NAD(+)  (intracellular)
   Genes: Msil_1262 or Msil_1263 or Msil_1264 or Msil_1265 or Msil_1266 or Msil_1267 or Msil_1649 or Msil_1651

23. methanol:ferricytochrome-c oxidoreductase, EC 1.1.2.7
   2 H(+) + 2 ferrocytochrome c + formaldehyde <=> methanol + 2 ferricytochrome c  (intracellular)
   Genes: Msil_0471 or Msil_0472 or Msil_0473 or Msil_0474 or Msil_0477 or Msil_0478 or Msil_0479 or Msil_0480 or Msil_0481 or Msil_3386 or Msil_2091 or Msil_2465 or Msil_2655 or Msil_3597

24. methanol:NAD+ oxidoreductase, EC 1.1.1.244
   H(+) + NADH(2-) + formaldehyde <=> methanol + NAD(+)  (intracellular)
   Genes: Msil_0471 or Msil_0474 or Msil_2091 or Msil_2465 or Msil_2655 or Msil_3597 or Msil_0472 or Msil_0473 or Msil_0477 or Msil_0478 or Msil_0479 or Msil_0480 or Msil_0481 or Msil_3386 or MetaCyc_GCND_482_MONOMER

25. Methanol:oxygen oxidereductase, EC 1.1.3.13
   hydrogen peroxide + formaldehyde <=> methanol + dioxygen  (intracellular)
   Genes: Msil_0471 or Msil_0474 or Msil_2091 or Msil_2465 or Msil_2655 or Msil_3597 or Msil_0472 or Msil_0473 or Msil_0477 or Msil_0478 or Msil_0479 or Msil_0480 or Msil_0481 or Msil_3386

26. N,N,N-trimethylamine,NADPH:oxygen oxidoreductase (N-oxide-forming), EC 1.14.13.148, 1.14.13.8
   H2O + trimethylamine N-oxide + NADP(+) <=> trimethylamine + dioxygen + NADPH  (intracellular)
   Genes: Msil_3604

27. NADH:trimethylamine-N-oxide oxidoreductase, EC 1.6.6.9
   H2O + trimethylamine + FAD <=> H(+) + FADH2 + trimethylamine N-oxide  (intracellular)
   Genes: Msil_3604

28. O-phospho-L-serine phosphohydrolase, EC 3.1.3.2, 3.1.3.26, 3.1.3.3, 3.1.3.8
   H2O + O-phospho-L-serine <=> L-serine + phosphate  (intracellular)
   Genes: Msil_1756 or MetaCyc_GCND_1785_MONOMER

29. L-Serine:glyoxylate aminotransferase, EC 2.6.1.45
   L-serine + glyoxylate <=> glycine + 3-hydroxypyruvate  (intracellular)
   Genes: Msil_1714 or Msil_3400 or Msil_2110 or MetaCyc_GCND_3452_MONOMER

30. 5,10-Methylenetetrahydrofolate:glycine hydroxymethyltransferase, EC 2.1.2.1
   (6R)-5,10-methylenetetrahydrofolate + H2O + glycine <=> L-serine + (6S)-5,6,7,8-tetrahydrofolate  (intracellular)
   Genes: Msil_2110 or Msil_1217 or Msil_3603 or Msil_3605 or MetaCyc_GCND_2147_MONOMER

31. 5,10-methylenetetrahydromethanopterin:glycine hydroxymethyltransferase, EC 2.1.2.-, 2.1.2.1
   H2O + glycine + 5,10-methylenetetrahydromethanopterin(3-) <=> L-serine + 5,6,7,8-tetrahydromethanopterin(3-)  (intracellular)
   Genes: Msil_2110

32. R08058, EC 4.3.-.-
   H2O + 5,10-methylenetetrahydromethanopterin(3-) <=> formaldehyde + 5,6,7,8-tetrahydromethanopterin(3-)  (intracellular)
   Genes: Msil_2390

33. S-(hydroxymethyl)glutathione synthase, EC 4.4.1.22
   formaldehyde + glutathione <=> S-(hydroxymethyl)glutathione(1-)  (intracellular)

34. acetyl-CoA:phosphate acetyltransferase, EC 2.3.1.8
   CoA + acetyl phosphate(2-) <=> acetyl-CoA(4-) + phosphate  (intracellular)
   Genes: Msil_2705 or MetaCyc_GCND_2748_MONOMER

35. Acetate:CoA ligase (AMP-forming), EC 6.2.1.1
   diphosphate(3-) + AMP + acetyl-CoA(4-) <=> CoA + acetate + ATP  (intracellular)
   Genes: Msil_1226 or MetaCyc_GCND_1250_MONOMER

36. ATP:acetate phosphotransferase, EC 2.7.2.1, 2.7.2.15
   acetyl phosphate(2-) + ADP <=> acetate + ATP  (intracellular)
   Genes: Msil_2706 or Msil_2978 or MetaCyc_GCND_2749_MONOMER or MetaCyc_GCND_3027_MONOMER

37. R08059, EC 1.5.1.-
   NADPH + 5,10-(methanylylidene)tetrahydromethanopterin(2-) <=> NADP(+) + 5,10-methylenetetrahydromethanopterin(3-)  (intracellular)
   Genes: Msil_2385

38. 5,10-Methylenetetrahydromethanopterin:coenzyme-F420 oxidoreductase, EC 1.12.98.2, 1.5.99.9
   H(+) + reduced coenzyme F420 + 5,10-(methanylylidene)tetrahydromethanopterin(2-) <=> 2 H(+) + coenzyme gamma-F420-2(4-) + 5,10-methylenetetrahydromethanopterin(3-)  (intracellular)
   Genes: Msil_2385